Cardiolipin Biosynthesis CL(15:0/a-15:0/i-16:0/i-20:0) (SMP0663053)

Organism: Rattus norvegicus
Category: Metabolite Pathway / Metabolic
Propagated by homology from SMP0222541

Summary
Cardiolipin (CL) is an important component of the inner mitochondrial membrane where it constitutes about 20% of the total lipid composition. It is essential for the optimal function of numerous enzymes that are involved in mitochondrial energy metabolism (Wikipedia). Cardiolipin biosynthesis occurs mainly in the mitochondria, but there also exists an alternative synthesis route for CDP-diacylglycerol that takes place in the endoplasmic reticulum. This second route may supplement this pathway. All membrane-localized enzymes are coloured dark green in the image. First, dihydroxyacetone phosphate (or glycerone phosphate) from glycolysis is used by the cytosolic enzyme glycerol-3-phosphate dehydrogenase [NAD(+)] to synthesize sn-glycerol 3-phosphate. Second, the mitochondrial outer membrane enzyme glycerol-3-phosphate acyltransferase esterifies an acyl-group to the sn-1 position of sn-glycerol 3-phosphate to form 1-acyl-sn-glycerol 3-phosphate (lysophosphatidic acid or LPA). Third, the enzyme 1-acyl-sn-glycerol-3-phosphate acyltransferase converts LPA into phosphatidic acid (PA or 1,2-diacyl-sn-glycerol 3-phosphate) by esterifying an acyl-group to the sn-2 position of the glycerol backbone. PA is then transferred to the inner mitochondrial membrane to continue cardiolipin synthesis. Fourth, magnesium-dependent phosphatidate cytidylyltransferase catalyzes the conversion of PA into CDP-diacylglycerol. Fifth, CDP-diacylglycerol--glycerol-3-phosphate 3-phosphatidyltransferase synthesizes phosphatidylglycerophosphate (PGP). Sixth, phosphatidylglycerophosphatase and protein-tyrosine phosphatase dephosphorylates PGP to form phosphatidylglycerol (PG). Last, cardiolipin synthase catalyzes the synthesis of cardiolipin by transferring a phosphatidyl group from a second CDP-diacylglycerol to PG. It requires a divalent metal cation cofactor.

References
PMID 15057822, PMID 22673903, PMID 15489334, PMID 15632090